AGORA 1.03 Mogibacterium timidum ATCC 33093: Aminosugar metabolism
Organism: Mogibacterium timidum ATCC 33093
8 reactions and 7 genes.

1. CMP Sialic Acid Synthase
   N-acetylneuraminate + CTP → CMP-N-acetyl-beta-neuraminate(2-) + Diphosphate  (cytosol)
   Genes: g.212219.CDS.971

2. Glutamine-Fructose-6-Phosphate Transaminase, EC 2.6.1.16
   D-Fructose 6-phosphate + L-glutamine → D-Glucosamine 6-phosphate + L-glutamate(1-)  (cytosol)
   Genes: g.212219.CDS.1317

3. UDP-N-Acetylglucosamine Diphosphorylase, EC 2.7.7.23
   N-Acetyl-D-glucosamine 1-phosphate + H+ + UTP → Diphosphate + UDP-N-acetyl-alpha-D-glucosamine(2-)  (cytosol)
   Genes: g.212219.CDS.913 and g.212219.CDS.913

4. UDP-N-acetylglucosamine 2-epimerase, EC 5.1.3.14
   UDP-N-acetyl-alpha-D-glucosamine(2-) ⇌ UDP-N-acetyl-D-mannosamine  (cytosol)
   Genes: g.212219.CDS.200 or g.212219.CDS.151

5. beta-1,4-N-acetylmannosaminyltransferase
   UDP-N-acetyl-D-mannosamine + Undecaprenyl diphospho N-acetyl-glucosamine ⇌ N-Acetyl-beta-D-mannosaminyl-1,4-N-acetyl-D- glucosaminyldiphosphoundecaprenol + H+ + UDP  (cytosol)
   Genes: unknown gene

6. UDP-N-acetyl-D-glucosamine 2-epimerase (Hydrolysis), EC 3.2.1.183, 5.1.3.14, 5.1.3.7
   H2O + UDP-N-acetyl-alpha-D-glucosamine(2-) ⇌ N-acetyl-D-mannosamine + H+ + UDP  (cytosol)
   Genes: g.212219.CDS.200 or g.212219.CDS.151

7. UDP-N-Acetylglucosamine 4-Epimerase, EC 5.1.3.2, 5.1.3.7
   UDP-N-acetyl-alpha-D-glucosamine(2-) ⇌ UDP-N-acetyl-D-galactosamine(2-)  (cytosol)
   Genes: g.212219.CDS.22

8. UDP-N-acetylglucosamine 1-carboxyvinyltransferase (EC 2.5.1.7)
   Phosphoenolpyruvate + UDP-N-acetyl-alpha-D-glucosamine(2-) ⇌ phosphate + UDP-N-acetyl-3-O-(1-carboxyvinyl)-D-glucosamine  (cytosol)
   Genes: g.212219.CDS.178

Genes: g.212219.CDS.971, g.212219.CDS.1317, g.212219.CDS.200, g.212219.CDS.151, g.212219.CDS.22, g.212219.CDS.178, g.212219.CDS.913